Pathway: Citrate cycle (TCA cycle) - Burkholderia humptydooensis 2002721687
KEGG pathway bul00020
Organism: Burkholderia humptydooensis 2002721687 (Prokaryotes > Bacteria > Betaproteobacteria > Burkholderia)
The steps and any description are KEGG's general ones. This genome's genes are matched to them by orthology.
Class: Metabolism > Carbohydrate metabolism

[Citrate cycle (TCA cycle, Krebs cycle) (module M00009, complete in this genome)]
1. Acetyl-CoA + Oxaloacetate <=> Citrate. Citrate + CoA <=> Acetyl-CoA + H2O + Oxaloacetate (R00351, EC 2.3.3.1, 2.3.3.5). Catalysed by citrate synthase: BW21_3072, gltA (BW21_3766); 2-methylcitrate synthase: BW21_4045.
2. Citrate <=> Isocitrate. Citrate <=> cis-Aconitate + H2O (R01325, EC 4.2.1.3). Catalysed by aconitate hydratase: acnA (BW21_2661), acnA (BW21_3777). Then: Isocitrate <=> cis-Aconitate + H2O (R01900, EC 4.2.1.3). Catalysed by aconitate hydratase: acnA. Alternatively: Citrate <=> Isocitrate (R01324, EC 4.2.1.3). Catalysed by aconitate hydratase: acnA.
3. Isocitrate => 2-Oxoglutarate. Isocitrate + NADP+ <=> Oxalosuccinate + NADPH + H+ (R01899, EC 1.1.1.42). Catalysed by isocitrate dehydrogenase: icd (BW21_3063). Then: Oxalosuccinate <=> 2-Oxoglutarate + CO2 (R00268, EC 1.1.1.42). Catalysed by isocitrate dehydrogenase: icd. Alternatively: Isocitrate + NADP+ <=> 2-Oxoglutarate + CO2 + NADPH + H+ (R00267, EC 1.1.1.42). Catalysed by isocitrate dehydrogenase: icd.
4. 2-Oxoglutarate + Enzyme N6-(lipoyl)lysine => [Dihydrolipoyllysine-residue succinyltransferase] S-succinyldihydrolipoyllysine. 2-Oxoglutarate + Thiamin diphosphate <=> 3-Carboxy-1-hydroxypropyl-ThPP + CO2 (R00621, EC 1.2.4.2). Catalysed by 2-oxoglutarate dehydrogenase E1 component: sucA (BW21_2273). Then: 3-Carboxy-1-hydroxypropyl-ThPP + Enzyme N6-(lipoyl)lysine <=> [Dihydrolipoyllysine-residue succinyltransferase] S-succinyldihydrolipoyllysine + Thiamin diphosphate (R03316, EC 1.2.4.2). Catalysed by 2-oxoglutarate dehydrogenase E1 component: sucA. Alternatively: 2-Oxoglutarate + Enzyme N6-(lipoyl)lysine <=> [Dihydrolipoyllysine-residue succinyltransferase] S-succinyldihydrolipoyllysine + CO2 (R01700, EC 1.2.4.2). Catalysed by 2-oxoglutarate dehydrogenase E1 component: sucA.
5. [Dihydrolipoyllysine-residue succinyltransferase] S-succinyldihydrolipoyllysine <=> Succinyl-CoA + Enzyme N6-(dihydrolipoyl)lysine. Succinyl-CoA + Enzyme N6-(dihydrolipoyl)lysine <=> CoA + [Dihydrolipoyllysine-residue succinyltransferase] S-succinyldihydrolipoyllysine (R02570, EC 2.3.1.61). Catalysed by 2-oxoglutarate dehydrogenase E2 component (dihydrolipoamide succinyltransferase): sucB (BW21_2272).
6. Enzyme N6-(dihydrolipoyl)lysine <=> Enzyme N6-(lipoyl)lysine. Enzyme N6-(dihydrolipoyl)lysine + NAD+ <=> Enzyme N6-(lipoyl)lysine + NADH + H+ (R07618, EC 1.8.1.4). Catalysed by dihydrolipoyl dehydrogenase: lpdA (BW21_1484), lpdA (BW21_2271), lpdA (BW21_4371).
7. Succinyl-CoA <=> Succinate. ATP + Succinate + CoA <=> ADP + Orthophosphate + Succinyl-CoA (R00405, EC 6.2.1.5). Catalysed by succinyl-CoA synthetase alpha subunit: sucD (BW21_3182); succinyl-CoA synthetase beta subunit: sucC (BW21_3183). Alternatively: Succinyl-CoA + Acetate <=> Acetyl-CoA + Succinate (R10343, EC 2.8.3.18). Catalysed by succinyl-CoA:acetate CoA-transferase: BW21_5023.
8. Succinate <=> Fumarate. Quinone + Succinate <=> Hydroquinone + Fumarate (R02164, EC 1.3.5.1). Catalysed by succinate dehydrogenase flavoprotein subunit: sdhA (BW21_3769); succinate dehydrogenase iron-sulfur subunit: BW21_3768; succinate dehydrogenase cytochrome b subunit: sdhC (BW21_3771); succinate dehydrogenase membrane anchor subunit: sdhD (BW21_3770).
9. Fumarate <=> (S)-Malate. (S)-Malate <=> Fumarate + H2O (R01082, EC 4.2.1.2). Catalysed by fumarate hydratase, class I: BW21_3883; fumarate hydratase, class II: fumC (BW21_1303).
10. (S)-Malate <=> Oxaloacetate. (S)-Malate + NAD+ <=> Oxaloacetate + NADH + H+ (R00342, EC 1.1.1.37). Catalysed by malate dehydrogenase: mdh (BW21_3773).

[Pyruvate oxidation, pyruvate => acetyl-CoA (module M00307, complete in this genome)]
1. Pyruvate + Thiamin diphosphate => 2-(alpha-Hydroxyethyl)thiamine diphosphate. Pyruvate + Thiamin diphosphate <=> 2-(alpha-Hydroxyethyl)thiamine diphosphate + CO2 (R00014, EC 1.2.4.1). Catalysed by pyruvate dehydrogenase E1 component: aceE (BW21_1482), aceE (BW21_3762).
2. 2-(alpha-Hydroxyethyl)thiamine diphosphate + Enzyme N6-(lipoyl)lysine <=> [Dihydrolipoyllysine-residue acetyltransferase] S-acetyldihydrolipoyllysine + Thiamin diphosphate (R03270, EC 1.2.4.1). Catalysed by pyruvate dehydrogenase E1 component: aceE.
3. [Dihydrolipoyllysine-residue acetyltransferase] S-acetyldihydrolipoyllysine <=> Acetyl-CoA + Enzyme N6-(dihydrolipoyl)lysine. Acetyl-CoA + Enzyme N6-(dihydrolipoyl)lysine <=> CoA + [Dihydrolipoyllysine-residue acetyltransferase] S-acetyldihydrolipoyllysine (R02569, EC 2.3.1.12). Catalysed by pyruvate dehydrogenase E2 component (dihydrolipoyllysine-residue acetyltransferase): aceF (BW21_1483), BW21_1795.
Alternative to steps 1-3: Pyruvate => Acetyl-CoA. Pyruvate + CoA + NAD+ <=> Acetyl-CoA + CO2 + NADH + H+ (R00209, EC 1.2.1.104). Catalysed by pyruvate dehydrogenase E1 component: aceE; dihydrolipoyl dehydrogenase: lpdA; pyruvate dehydrogenase E2 component (dihydrolipoyllysine-residue acetyltransferase): aceF, BW21_1795.
4. Enzyme N6-(dihydrolipoyl)lysine <=> Enzyme N6-(lipoyl)lysine. Reaction R07618 (lpdA), as in step 6 of module M00009.

[Further reactions]
Oxaloacetate => Phosphoenolpyruvate. GTP + Oxaloacetate <=> GDP + Phosphoenolpyruvate + CO2 (R00431, EC 4.1.1.32). Catalysed by phosphoenolpyruvate carboxykinase (GTP): BW21_2523.
Oxaloacetate => Phosphoenolpyruvate. ITP + Oxaloacetate <=> IDP + Phosphoenolpyruvate + CO2 (R00726, EC 4.1.1.32). Catalysed by phosphoenolpyruvate carboxykinase (GTP): BW21_2523.

[Modules complete in this genome]
Citrate cycle, first carbon oxidation, oxaloacetate => 2-oxoglutarate (M00010)
Citrate cycle, second carbon oxidation, 2-oxoglutarate => oxaloacetate (M00011)
Gluconeogenesis, oxaloacetate => fructose-6P (M00003)
Citrate cycle (TCA cycle, Krebs cycle) (M00009)
Pyruvate oxidation, pyruvate => acetyl-CoA (M00307)
Methylcitrate cycle (M00982)
